Organism: Saccharomyces cerevisiae S288C
Source: YMDB

## Proteins
Probable 1-acyl-sn-glycerol-3-phosphate acyltransferase (SLC1, YDL052C, P33333); Glycerol-3-phosphate O-acyltransferase 1 (GPT1, YBL011W, P32784); Glycerol-3-phosphate O-acyltransferase 2 (GPT2, YKR067W, P36148); Lysophospholipid acyltransferase (ALE1, YOR175C, Q08548); CDP-diacylglycerol--glycerol-3-phosphate 3-phosphatidyltransferase (PGS1, YCL004W, P25578); Phosphatidate cytidylyltransferase (CDS1, YBR029C, P38221); Cardiolipin synthase (CRD1, YDL142C, Q07560); Lipase 5 (TGL5, YOR081C, Q12043); Lipase 4 (TGL4, YKR089C, P36165); Phosphatidylglycerophosphatase GEP4, mitochondrial (GEP4, YHR100C, P38812); Taz1p (N1NWI7); Cld1p (N1P9W4); Mitochondrial distribution and morphology protein 35 (MDM35, YKL053C-A, O60200); Mitochondrial distribution and morphology protein 10 (MDM10, YAL010C, P18409); Maintenance of mitochondrial morphology protein 1 (MMM1, YLL006W, P41800); Mitochondrial distribution and morphology protein 34 (MDM34, YGL219C, P53083); Phosphatidate cytidylyltransferase, mitochondrial (TAM41, YGR046W, P53230); Protein UPS1, mitochondrial (UPS1, YLR193C, Q05776); Lysophosphatidic acid:oleoyl-CoA acyltransferase 1 (LOA1, YPR139C, Q06508); Mitochondrial distribution and morphology protein 12 (MDM12, YOL009C, Q92328)

## Metabolites
Coenzyme A; Glycerol 3-phosphate; Pyrophosphate; LPA(16:0/0:0); Cytidine triphosphate; Palmityl-CoA; Dihydroxyacetone phosphate; Cytidine monophosphate; NADPH; NADP; hexadec-2-enoyl-CoA; palmitoyl-CoA; hydron; water; phosphate; PA(16:0/16:1(9Z)); CL(15:1(11Z)/15:1(9Z)/18:1(11Z)/20:0); 1-MLCL(0:0/16:0/16:0/16:0); 2-MLCL(16:0/16:0/16:0/0:0); CDP-DG(15:1(11Z)/15:1(9Z)); CDP-DG(18:1(11Z)/20:0); PA(15:1(11Z)/15:1(9Z)); PGP(15:1(11Z)/15:1(9Z)); PG(15:1(11Z)/15:1(9Z)); Glycerone phosphate

## Reactions of these enzymes among the pathway's metabolites
1. PA(15:1(11Z)/15:1(9Z)) + Hydrogen Ion + Cytidine triphosphate => Pyrophosphate + CDP-DG(15:1(11Z)/15:1(9Z)); enzyme: Phosphatidate cytidylyltransferase (CDS1), Phosphatidate cytidylyltransferase, mitochondrial (TAM41)
2. CDP-DG(15:1(11Z)/15:1(9Z)) + Glycerol 3-phosphate => PGP(15:1(11Z)/15:1(9Z)) + Hydrogen Ion + Cytidine monophosphate; enzyme: CDP-diacylglycerol--glycerol-3-phosphate 3-phosphatidyltransferase (PGS1)
3. PGP(15:1(11Z)/15:1(9Z)) + Water => Phosphate + PG(15:1(11Z)/15:1(9Z)); enzyme: Phosphatidylglycerophosphatase GEP4, mitochondrial (GEP4)
4. PG(15:1(11Z)/15:1(9Z)) + CDP-DG(18:1(11Z)/20:0) => Cytidine monophosphate + Hydrogen Ion + CL(15:1(11Z)/15:1(9Z)/18:1(11Z)/20:0); enzyme: Cardiolipin synthase (CRD1)
5. CL(15:1(11Z)/15:1(9Z)/18:1(11Z)/20:0) => 1-MLCL(0:0/16:0/16:0/16:0); enzyme: Cld1p (N1P9W4)
6. 2-MLCL(16:0/16:0/16:0/0:0) => CL(15:1(11Z)/15:1(9Z)/18:1(11Z)/20:0); enzyme: Taz1p (N1NWI7)

Pathway: Cardiolipin Biosynthesis CL(15:1(11Z)/15:1(9Z)/18:1(11Z)/20:0) (PW011990)